One subsystem of AGORA2 Clostridium ramosum VPI 0427 DSM 1402, a genome-scale metabolic model of Clostridium ramosum VPI 0427 DSM 1402, version 2.01: 21 reactions and 29 genes.

1. 1,4-beta-D-Glucan glucohydrolase, EC 3.2.1.21
   cellobiose + H2O -> 2 D-glucose  (cytosol)
   Genes: 445974.6.peg.1205 or 445974.6.peg.1418 or 445974.6.peg.1607 or (445974.6.peg.1826 and 445974.6.peg.2996) or 445974.6.peg.197 or 445974.6.peg.2245 or 445974.6.peg.2367 or 445974.6.peg.2860 or 445974.6.peg.324 or (445974.6.peg.362 and 445974.6.peg.366) or 445974.6.peg.503

2. beta-glucosidase (methyl-alpha-D-glucoside), EC 3.2.1.21
   H2O + alpha-Methyl-D-glucoside <-> D-glucose + methanol  (cytosol)
   Genes: 445974.6.peg.1205 or 445974.6.peg.1418 or 445974.6.peg.1607 or (445974.6.peg.1826 and 445974.6.peg.2996) or 445974.6.peg.197 or 445974.6.peg.2245 or 445974.6.peg.2367 or 445974.6.peg.2860 or 445974.6.peg.324 or (445974.6.peg.362 and 445974.6.peg.366) or 445974.6.peg.503

3. beta-glucosidase, EC 3.2.1.21
   H2O + beta-Methylglucoside <-> D-glucose + methanol  (cytosol)
   Genes: 445974.6.peg.1205 or 445974.6.peg.1418 or 445974.6.peg.1607 or (445974.6.peg.1826 and 445974.6.peg.2996) or 445974.6.peg.197 or 445974.6.peg.2245 or 445974.6.peg.2367 or 445974.6.peg.2860 or 445974.6.peg.324 or (445974.6.peg.362 and 445974.6.peg.366) or 445974.6.peg.503

4. Maltodextrin glucosidase (dextrin), EC 3.2.1.20
   Dextrin + 5 H2O -> 6 D-glucose  (cytosol)
   Genes: 445974.6.peg.2559

5. beta-fructofuranosidase, EC 3.2.1.26
   H2O + Sucrose 6-phosphate -> D-Fructose + D-Glucose 6-phosphate  (cytosol)
   Genes: 445974.6.peg.1004 or 445974.6.peg.267

6. Isomaltose 6-alpha-D-glucanohydrolase, EC 3.2.1.10
   H2O + Isomaltose, Brachiose -> 2 D-glucose  (cytosol)
   Genes: 445974.6.peg.2559

7. maltose-6-phosphate hydrolase, EC 3.2.1.122
   H2O + Maltose 6-phosphate -> D-Glucose 6-phosphate + D-glucose  (cytosol)
   Genes: 445974.6.peg.1674 or 445974.6.peg.2937 or 445974.6.peg.658 or 445974.6.peg.888 or 445974.6.peg.898

8. trehalose-6-phosphate hydrolase, EC 3.2.1.93
   H2O + alpha,alpha-Trehalose 6-phosphate -> D-Glucose 6-phosphate + D-glucose  (cytosol)
   Genes: 445974.6.peg.2917 or 445974.6.peg.964

9. Amylomaltase (maltotriose), EC 2.4.1.25
   Maltose + maltotriose -> D-glucose + Maltotetraose  (cytosol)
   Genes: 445974.6.peg.1937

10. Amylomaltase (maltotetraose), EC 2.4.1.25
   Maltose + Maltotetraose -> D-glucose + maltopentaose  (cytosol)
   Genes: 445974.6.peg.1937

11. Amylomaltase (maltopentaose), EC 2.4.1.25
   Maltose + maltopentaose -> D-glucose + Maltohexaose  (cytosol)
   Genes: 445974.6.peg.1937

12. Amylomaltase (maltohexaose), EC 2.4.1.25
   Maltose + Maltohexaose -> D-glucose + maltoheptaose  (cytosol)
   Genes: 445974.6.peg.1937

13. Maltodextrin glucosidase (maltoheptaose), EC 3.2.1.1
   H2O + maltoheptaose -> D-glucose + Maltohexaose  (cytosol)
   Genes: 445974.6.peg.2559

14. Maltodextrin glucosidase (maltohexaose), EC 3.2.1.1
   H2O + Maltohexaose -> D-glucose + maltopentaose  (cytosol)
   Genes: 445974.6.peg.2559

15. Maltodextrin glucosidase (maltopentaose), EC 3.2.1.1
   H2O + maltopentaose -> D-glucose + Maltotetraose  (cytosol)
   Genes: 445974.6.peg.2559

16. Maltodextrin glucosidase (maltotetraose), EC 3.2.1.1
   H2O + Maltotetraose -> D-glucose + maltotriose  (cytosol)
   Genes: 445974.6.peg.2559

17. Maltodextrin Glucosidase (Maltotriose), EC 3.2.1.20
   H2O + maltotriose -> D-glucose + Maltose  (cytosol)
   Genes: 445974.6.peg.2559

18. Alpha-Glucosidase, EC 3.2.1.20
   H2O + Maltose -> 2 D-glucose  (cytosol)
   Genes: 445974.6.peg.2559

19. maltose O-acetyltransferase, EC 2.3.1.79
   Acetyl-CoA + Maltose <-> Acetyl-maltose + CoA  (cytosol)
   Genes: 445974.6.peg.2677 or 445974.6.peg.2919 or 445974.6.peg.723

20. Glycogen phosphorylase, EC 2.4.1.1
   Glycogen + H+ + phosphate <-> D-Glucose 1-phosphate + glycogen(n-1)  (cytosol)
   Genes: 445974.6.peg.1050

21. Glycogen synthase ADPGlc, EC 2.4.1.21
   ADP alpha-D-glucoside(2-) + glycogen(n-1) <-> ADP + Glycogen  (cytosol)
   Genes: 445974.6.peg.1491

Genes: 445974.6.peg.1937, 445974.6.peg.1205, 445974.6.peg.1418, 445974.6.peg.1607, 445974.6.peg.1826, 445974.6.peg.2996, 445974.6.peg.197, 445974.6.peg.2245, 445974.6.peg.2367, 445974.6.peg.2860, 445974.6.peg.324, 445974.6.peg.362, 445974.6.peg.366, 445974.6.peg.503, 445974.6.peg.2559, 445974.6.peg.1004, 445974.6.peg.267, 445974.6.peg.1050, 445974.6.peg.1491, 445974.6.peg.1674, 445974.6.peg.2937, 445974.6.peg.658, 445974.6.peg.888, 445974.6.peg.898, 445974.6.peg.2677, 445974.6.peg.2919, 445974.6.peg.723, 445974.6.peg.2917, 445974.6.peg.964

Subsystem: Starch and sucrose metabolism